One subsystem of BH (cumbof/muODE), a genome-scale metabolic model of an organism or community that the file does not name: 3 reactions and 1 gene.

1. vanillin:NAD oxidoreductase, EC 1.2.1.67
   H2O + NAD + Vanillin -> 2 H+ + NADH + Vanillate  (cytosol)
   Genes: CP136423_1_3212

2. G6PDH1, EC 1.2.1.67
   NAD + D-glucose-6-phosphate -> H+ + NADH + 6-phospho-D-glucono-1-5-lactone  (cytosol)

3. Vanillin: NAD oxidoreductase (34dhbald), EC 1.2.1.67
   H2O + NAD + Protocatechualdehyde <-> H+ + NADH + Protocatechuate  (cytosol)
   Genes: CP136423_1_3212

Subsystem: vanillin and vanillate degradation II